One subsystem of AGORA 1.03 Corynebacterium amycolatum SK46, a genome-scale metabolic model of Corynebacterium amycolatum SK46: 29 reactions and 2 genes.

1. 3-Deoxy-D-manno-octulosonate synthase
   D-Arabinose + pyruvate → 3-Deoxy-D-manno-2-octulosonate  (cytosol)
   Genes: unknown gene

2. 3-deoxy-manno-octulosonate cytidylyltransferase, EC 2.7.7.38
   CTP + 3-Deoxy-D-manno-2-octulosonate → CMP-3-deoxy-D-manno-octulosonate + Diphosphate  (cytosol)
   Genes: g.2252.peg.151

3. 3-deoxy-D-manno-octulosonic acid transferase
   CMP-3-deoxy-D-manno-octulosonate + KDO-lipid IV(A) ⇌ CMP + H+ + KDO(2)-lipid IV(A)  (cytosol)
   Genes: unknown gene

4. Endotoxin Synthesis (lauroyl transferase), EC 2.3.1.241
   Dodecanoyl-ACP (n-C12:0ACP) + KDO(2)-lipid IV(A) → acyl carrier protein + KDO(2)-lipid IV(A) with laurate  (cytosol)
   Genes: unknown gene

5. Endotoxin Synthesis (myristoyl transferase), EC 2.3.1.243
   KDO(2)-lipid IV(A) with laurate + Myristoyl-ACP (n-C14:0ACP) → acyl carrier protein + KDO(2)-lipid (A)  (cytosol)
   Genes: unknown gene

6. heptosyltransferase I (LPS core synthesis), EC 2.4
   ADP-L-glycero-D-manno-heptose + KDO(2)-lipid (A) → ADP + H+ + heptosyl-kdo2-lipidA  (cytosol)
   Genes: unknown gene

7. heptosyltransferase II (LPS core synthesis), EC 2
   ADP-L-glycero-D-manno-heptose + heptosyl-kdo2-lipidA → ADP + H+ + heptosyl-heptosyl-kdo2-lipidA  (cytosol)
   Genes: unknown gene

8. LPS heptose kinase I (LPS core synthesis)
   ATP + heptosyl-heptosyl-kdo2-lipidA → ADP + H+ + phospho-heptosyl-heptosyl-kdo2-lipidA  (cytosol)
   Genes: unknown gene

9. heptosyltransferase III (LPS core synthesis)
   ADP-L-glycero-D-manno-heptose + phospho-heptosyl-heptosyl-kdo2-lipidA → ADP + H+ + heptosyl-phospho-heptosyl-heptosyl-kdo2-lipidA  (cytosol)
   Genes: unknown gene

10. LPS heptose kinase II (LPS core synthesis)
   ATP + heptosyl-phospho-heptosyl-heptosyl-kdo2-lipidA → ADP + H+ + phospho-heptosyl-phospho-heptosyl-heptosyl-kdo2-lipidA  (cytosol)
   Genes: unknown gene

11. 3-deoxy-D-manno-octulosonic acid transferase III (LPS core biosynthesis)
   CMP-3-deoxy-D-manno-octulosonate + phospho-heptosyl-phospho-heptosyl-heptosyl-kdo2-lipidA → CMP + H+ + kdo-phospho-heptosyl-phospho-heptosyl-heptosyl-kdo2-lipidA  (cytosol)
   Genes: unknown gene

12. rhamnosyltransferase I (LPS core biosynthesis)
   dTDP-L-rhamnose + kdo-phospho-heptosyl-phospho-heptosyl-heptosyl-kdo2-lipidA → dTDP + H+ + inner core oligosaccharide lipid A (E coli)  (cytosol)
   Genes: unknown gene

13. glucosyltransferase I (LPS core synthesis)
   inner core oligosaccharide lipid A (E coli) + UDPglucose → glucosyl-inner core oligosaccharide lipid A + H+ + UDP  (cytosol)
   Genes: unknown gene

14. galactosyltransferase I (LPS core synthesis)
   glucosyl-inner core oligosaccharide lipid A + UDPglucose → galactosyl-glucosyl-inner core oligosaccharide lipid A + H+ + UDP  (cytosol)
   Genes: unknown gene

15. glucosyltransferase II (LPS core synthesis)
   galactosyl-glucosyl-inner core oligosaccharide lipid A + UDPglucose → glucosyl-galactosyl-glucosyl-inner core oligosaccharide lipid A + H+ + UDP  (cytosol)
   Genes: unknown gene

16. glucosyltransferase III (LPS core synthesis)
   glucosyl-galactosyl-glucosyl-inner core oligosaccharide lipid A + UDPglucose → glucosyl-glucosyl-galactosyl-glucosyl-inner core oligosaccharide lipid A + H+ + UDP  (cytosol)
   Genes: unknown gene

17. heptosyltransferase IV (LPS core synthesis), EC 2.4.1.56
   ADP-L-glycero-D-manno-heptose + glucosyl-glucosyl-galactosyl-glucosyl-inner core oligosaccharide lipid A → ADP + core oligosaccharide lipid A + H+  (cytosol)
   Genes: unknown gene

18. 3-deoxy-D-manno-octulosonic acid transferase, EC 2.4.99.12
   CMP-3-deoxy-D-manno-octulosonate + 2,3,23-Tetrakis(beta-hydroxymyristoyl)-D-glucosaminyl-1,6-beta-D-glucosamine 1,4-bisphosphate → CMP + H+ + KDO-lipid IV(A)  (cytosol)
   Genes: unknown gene

19. sedoheptulose 7-phosphate isomerase (reversible)
   Sedoheptulose 7-phosphate ⇌ D-Glycero-D-manno-heptose 7-phosphate  (cytosol)
   Genes: unknown gene

20. D-glycero-D-manno-heptose 7-phosphate kinase
   ATP + D-Glycero-D-manno-heptose 7-phosphate → ADP + D-Glycero-D-manno-heptose 1,7-bisphosphate + H+  (cytosol)
   Genes: unknown gene

21. D-glycero-D-manno-heptose 1,7-bisphosphate phosphatase
   D-Glycero-D-manno-heptose 1,7-bisphosphate + H2O → D-Glycero-D-manno-heptose 1-phosphate + phosphate  (cytosol)
   Genes: unknown gene

22. D-glycero-D-manno-hepose 1-phosphate adenyltransferase, EC 2.7.7.70
   ATP + D-Glycero-D-manno-heptose 1-phosphate + H+ → ADP-D-glycero-D-manno-heptose + Diphosphate  (cytosol)
   Genes: unknown gene

23. ADP-D-glycero-D-manno-heptose epimerase, EC 5.1.3.20
   ADP-D-glycero-D-manno-heptose → ADP-L-glycero-D-manno-heptose  (cytosol)
   Genes: unknown gene

24. dTDP-4-dehydrorhamnose reductase, reversible
   dTDP-4-dehydro-6-deoxy-L-mannose(2-) + H+ + NADPH ⇌ dTDP-L-rhamnose + NADP+  (cytosol)
   Genes: g.2252.peg.1415 or g.2252.peg.1415

25. UDP-3-O-acetylglucosamine deacetylase, EC 3.5.1.108
   H2O + UDP-3-O-(3-hydroxytetradecanoyl)-N-acetylglucosamine → acetate + UDP-3-O-(3-hydroxytetradecanoyl)-D-glucosamine  (cytosol)
   Genes: unknown gene

26. UDP-3-O-(3-hydroxymyristoyl)glucosamine acyltransferase, EC 2.3.1.191
   (R)-3-Hydroxytetradecanoyl-[acyl-carrier protein] + UDP-3-O-(3-hydroxytetradecanoyl)-D-glucosamine → acyl carrier protein + H+ + UDP-2,3-bis(3-hydroxytetradecanoyl)glucosamine  (cytosol)
   Genes: unknown gene

27. Lipid A disaccaride synthase, EC 2.4.1.182
   2,3-Bis(3-hydroxytetradecanoyl)-beta-D-glucosaminyl 1-phosphate + UDP-2,3-bis(3-hydroxytetradecanoyl)glucosamine → H+ + Lipid A Disaccharide + UDP  (cytosol)
   Genes: unknown gene

28. Tetraacyldisaccharide 4kinase, EC 2.7.1.130
   ATP + Lipid A Disaccharide → ADP + H+ + 2,3,23-Tetrakis(beta-hydroxymyristoyl)-D-glucosaminyl-1,6-beta-D-glucosamine 1,4-bisphosphate  (cytosol)
   Genes: unknown gene

29. UDP-sugar hydrolase, EC 3.6.1.54
   H2O + UDP-2,3-bis(3-hydroxytetradecanoyl)glucosamine → 2 H+ + 2,3-Bis(3-hydroxytetradecanoyl)-beta-D-glucosaminyl 1-phosphate + UMP  (cytosol)
   Genes: unknown gene

Subsystem: Lipopolysaccharide biosynthesis